One subsystem of SRR9205696.asm1 (Gibbons-Lab/2021_microbiome_course_data), a genome-scale metabolic model of an organism or community that the file does not name: 10 reactions and 6 genes.
The model file names no subsystems; reactions are grouped by the subsystem or pathway that their identifiers have in BiGG, VMH, KEGG or MetaCyc, so a group may be only a fragment of its pathway.

1. 3  nucleotidase  guanosine 3  phosphate, EC 3.1.3.6
   Guanosine 3 phosphate + H2O ⇌ Guanosine + Phosphate  (cytosol)
   Genes: k141_14_344

2. Deoxycytidine kinase, EC 2.7.1.145, 2.7.1.213, 2.7.1.74
   ATP + Deoxycytidine → ADP + DCMP + H+  (cytosol)
   Genes: k141_49_32

3. Deoxyinosine kinase
   ATP + Deoxyinosine → ADP + DIMP C10H12N4O7P + H+  (cytosol)
   Genes: k141_8_38

4. NAD kinase  GTP, EC 2.7.1.23
   GTP + NAD+ → GDP + H+ + NADP+  (cytosol)
   Genes: k141_12_16

5. NAD kinase  dATP, EC 2.7.1.23
   DATP + NAD+ → DADP + H+ + NADP+  (cytosol)
   Genes: k141_12_16

6. NAD kinase  dGTP, EC 2.7.1.23
   DGTP + NAD+ → DGDP + H+ + NADP+  (cytosol)
   Genes: k141_12_16

7. NAD kinase  dCTP, EC 2.7.1.23
   DCTP + NAD+ → DCDP + H+ + NADP+  (cytosol)
   Genes: k141_12_16

8. NAD kinase  dTTP, EC 2.7.1.23
   DTTP + NAD+ → DTDP + H+ + NADP+  (cytosol)
   Genes: k141_12_16

9. Phosphoribosylformylglycinamidine synthase, EC 6.3.5.3
   ATP + N2-Formyl-N1-(5-phospho-D-ribosyl)glycinamide + L-Glutamine + H2O → ADP + 2-(Formamido)-N1-(5-phospho-D-ribosyl)acetamidine + L-Glutamate + 2 H+ + Phosphate  (cytosol)
   Genes: k141_35_20

10. Phosphoribosylaminoimidazole synthetase, EC 6.3.3.1
   ATP + 2-(Formamido)-N1-(5-phospho-D-ribosyl)acetamidine → ADP + 5-amino-1-(5-phospho-D-ribosyl)imidazole + H+ + Phosphate  (cytosol)
   Genes: k141_35_17

Subsystem: Nucleotides and nucleic acids